AGORA2 Salmonella enterica subsp enterica serovar Agona str SH11G1113: Nitrogen metabolism
Organism: Salmonella enterica subsp enterica serovar Agona str SH11G1113
4 reactions and 4 genes.

1. NADH:hydroxylamine oxidoreductase (HAMNOR)
   H2O + NAD+ + Ammonium <-> 2 H+ + Hydroxylamine + NADH  (cytosol)
   Genes: WP_000458785.1 or F434_RS39835

2. nitric oxide dioxygenase (NODOx), EC 1.14.12.17
   NADH + 2 Nitric oxide + 2 O2 -> H+ + NAD+ + 2 Nitrate  (cytosol)
   Genes: 1263410.4.4830_88.peg

3. nitric oxide dioxygenase (NODOy), EC 1.14.12.17
   NADPH + 2 Nitric oxide + 2 O2 -> H+ + NADP+ + 2 Nitrate  (cytosol)
   Genes: 1263410.4.4830_88.peg

4. Ureidoglycolate hydrolase (UGLYCH), EC 3.5.3.19
   H2O + 2 H+ + (-)-Ureidoglycolate -> CO2 + glyoxylate + 2 Ammonium  (cytosol)
   Genes: F434_RS28320

Genes: WP_000458785.1, F434_RS39835, 1263410.4.4830_88.peg, F434_RS28320